One subsystem of AGORA2 Salmonella enterica subsp enterica serovar Newport str CVM 21538, a genome-scale metabolic model of Salmonella enterica subsp enterica serovar Newport str CVM 21538, version 2.01: 48 reactions and 41 genes.

reaction | equation | compartment | EC | gene rule | PMID
alcophosphamide:NAD+ oxidoreductase | Aldophosphamide + H+ + NADH <=> Alcophosphamide + NAD+ | cytosol | - | SEEN538_RS10750 or WP_000864924.1 or SEEN538_RS11745 or SEEN538_RS20885 | -
2-carboxybenzaldehyde dehydrogenase | H2O + NAD+ + o-Formylbenzoic acid <=> 2 H+ + NADH + Phthalate | cytosol | - | WP_001289141.1 or WP_000799940.1 or SEEN538_RS01360 | -
2-Hydroxy-6-oxo-6-(2-carboxyphenyl)-hexa-2,4-dienoate hydrolase | 2-Hydroxy-6-oxo-6-(2-carboxyphenyl)-hexa-2,4-dienoate + H2O <=> H+ + 2-Oxopent-4-enoate + Phthalate | cytosol | - | WP_001098927.1 or SEEN538_RS09160 | -
2-Hydroxy-6-oxo-(2-aminophenyl)-hexa-2,4-dienoate benzoylhydrolase | 2-Hydroxy-6-oxo-(2-aminophenyl)-hexa-2,4-dienoate + H2O <=> anthranilate + H+ + 2-Oxopent-4-enoate | cytosol | - | SEEN538_RS09160 or WP_001098927.1 | -
2-Hydroxy-6-oxo-octa-2,4-dienoate acylhydrolase | 2-Hydroxy-6-oxo-octa-2,4-dienoate + H2O <=> H+ + 2-Oxopent-4-enoate + Propionate | cytosol | - | SEEN538_RS09160 or WP_001098927.1 | -
2-chloro-2,5-dihydro-5-oxofuran-2-acetate lyase | H+ + 2,3,5-Trichloro-cis,cis-muconate <=> Hydrochloric Acid + 2,5-Dichloro-carboxymethylenebut-2-en-4-olide | cytosol | - | WP_001129708.1 | -
3-Chloro-cis,cis-muconate cycloisomerisation | 3-Chloro-cis,cis-muconate + H+ <=> Hydrochloric Acid + 4-Carboxymethylenebut-2-en-4-olide | cytosol | - | WP_001129708.1 | -
2,5-Dichloro-cis,cis-muconate synthase | Hydrochloric Acid + trans-2-Chlorodienelactone <=> 2,5-Dichloro-cis,cis-muconate + H+ | cytosol | - | WP_001129708.1 | -
Dichloromethane chloride-lyase (chloride-hydrolysing) | Dichloromethane + H2O <=> 2 Hydrochloric Acid + formaldehyde | cytosol | - | SEEN538_RS03050 or WP_000281718.1 or SEEN538_RS23895 | -
formaldehyde:NAD+ oxidoreductase (mycothiol-formylating) | formaldehyde + Mycothiol + NAD+ <=> H+ + NADH + S-Formylmycothiol | cytosol | - | SEEN538_RS01360 or WP_001289141.1 or WP_000799940.1 | -
Cyclohexylamine:oxygen oxidoreductase (deaminating) | Cyclohexylamine + H2O + O2 => Cyclohexanone + Hydrogen peroxide + Ammonium | cytosol | - | SEEN538_RS05850 or WP_000989165.1 | -
cyclohexane-1,2-dione acylhydrolase (decyclizing) | 6-Oxohexanoate + H+ <=> Cyclohexan-1,2-dione + H2O | cytosol | - | SEEN538_RS08350 | -
Cyanohydrin benzaldehyde-lyase | Cyanohydrin <=> hydrogen cyanide + Ketone | cytosol | - | WP_001186147.1 | -
cis-2-Chloro-4-carboxymethylenebut-2-en-1,4-olide cis-trans-isomerase | cis-2-Chlorodienelactone <=> trans-2-Chlorodienelactone | cytosol | - | SEEN538_RS08355 or WP_000781183.1 | -
cis-3-Chloro-2-propene-1-ol:NAD+ oxidoreductase | cis-3-Chloro-2-propene-1-ol + NAD+ <=> cis-3-Chloroallyl aldehyde + H+ + NADH | cytosol | - | SEEN538_RS20885 or WP_000864924.1 or SEEN538_RS10750 or SEEN538_RS11745 | -
Cephalosporin-C acetylhdrolase | Cephalosporin C + H2O <=> Acetate + Deacetylcephalosporin C + H+ | cytosol | - | WP_000213959.1 | -
Malonyl-CoA:3,4-dichloroaniline N-malonyltransferase | 3,4-Dichloroaniline + Malonyl-CoA <=> N-(3,4-Dichlorophenyl)-malonamate + CoA | cytosol | - | SEEN538_RS11660 or WP_000200329.1 | -
5,6-dihydro-5-fluorouracil amidohydrolase | 5,6-Dihydro-5-fluorouracil + H2O <=> alpha-Fluoro-beta-ureidopropionic acid + H+ | cytosol | - | SEEN538_RS06800 | -
5-deoxy-5-fluorocytidine aminohydrolase | 5-Deoxy-5-fluorocytidine + H2O + H+ <=> 5-Deoxy-5-fluorouridine + Ammonium | cytosol | - | SEEN538_RS17365 | -
2,5-Dioxopiperazine amidohydrolase | 2,5-Dioxopiperazine + H2O <=> Glycylglycine | cytosol | - | WP_000833182.1 | -
N-Formimino-L-aspartate iminohydrolase | H2O + N-Formimino-L-aspartate <=> N-Formyl-L-aspartate + Ammonium | cytosol | - | SEEN538_RS17445 | -
ATP:5-fluorodeoxyuridine 5-phosphotransferase | 5-Fluorodeoxyuridine + ATP <=> 5-Fluorodeoxyuridine monophosphate + ADP | cytosol | - | WP_001173663.1 | -
5-fluoromuconolactone lyase (decyclizing) | 2-Fluoro-cis,cis-muconate + H+ <=> 5-Fluoromuconolactone | cytosol | - | WP_001129708.1 | -
ATP:5-fluorouridine 5-phosphotransferase | 5-Fluorouridine + ATP <=> 5-Fluorouridine monophosphate + ADP | cytosol | - | WP_001670246.1 or SEEN538_RS04325 | -
5-fluorouridine monophosphate:diphosphate phospho-alpha-D-ribosyl-transferase | 5-Fluorouracil + H+ + 5-Phospho-alpha-D-ribose 1-diphosphate <=> 5-Fluorouridine monophosphate + Diphosphate | cytosol | - | SEEN538_RS07415 or WP_000334205.1 | -
ATP:guanidinoethyyl-methyl-phosphate phosphotransferase | ATP + Guanidinoethyl methyl phosphate <=> ADP + H+ + N-Phosphoguanidinoethyl methyl phosphate | cytosol | - | SEEN538_RS06665 or WP_000529555.1 | -
Trichloroethanol:NAD+ Oxidoreductase | Chloral Hydrate + H+ + NADH => Trichloroethanol + H2O + NAD+ | cytosol | 1.1.1.1 | SEEN538_RS11745 or WP_000864924.1 or SEEN538_RS10750 or SEEN538_RS20885 | -
4-Hydroxymethylsalicylaldehyde: NAD+ Oxidoreductase | 2-Hydroxy-4-hydroxymethyl-benzaldehyde + H2O + NAD+ <=> 4-Hydroxymethylsalicylate + 2 H+ + NADH | cytosol | - | WP_001289141.1 or WP_000799940.1 or SEEN538_RS01360 | -
1-Hydroxy-2-naphthaldehyde: NAD+ Oxidoreductase | 1-Hydroxy-2-naphthaldehyde + H2O + NAD+ <=> 1-Hydroxy-2-naphthoate + 2 H+ + NADH | cytosol | - | WP_001289141.1 or WP_000799940.1 or SEEN538_RS01360 | -
2-hydroxy-6-oxocyclohexane-1-carbonyl-CoA hydrolase (decyclizing) | 6-Oxo-2-hydroxycyclohexane-1-carboxyl-CoA + H2O <=> 3-Hydroxypimelyl-CoA + H+ | cytosol | - | WP_000425488.1 or SEEN538_RS08260 | -
6-oxocyclohex-1-ene-1-carbonyl-CoA hydrolase (decyclizing) | 6-Ketoxycyclohex-1-ene-1-carboxyl-CoA + 2 H2O <=> 3-Hydroxypimelyl-CoA + H+ | cytosol | - | WP_001098927.1 or SEEN538_RS09160 | -
4-hydroxy-5-phenyltetrahydro-1,3-oxazin-2-one:NAD+ oxidoreductase | 4-Hydroxy-5-phenyltetrahydro-1,3-oxazin-2-one + NAD+ <=> 5-Phenyl-1,3-oxazinane-2,4-dione + H+ + NADH | cytosol | - | WP_000864924.1 or SEEN538_RS10750 or SEEN538_RS11745 or SEEN538_RS20885 | -
3-Isopropylbut-3-enoyl-CoA thioesterase | 3-Isopropylbut-3-enoyl-CoA + H2O <=> 3-Isopropylbut-3-enoic acid + CoA + 2 H+ | cytosol | - | WP_000425488.1 or SEEN538_RS08260 | -
4-Isopropenyl-2-oxy-cyclohexanecarboxyl-CoA Hydrolase | 4-Isopropenyl-2-ketocyclohexane-1-carboxyl-CoA + H2O <=> 3-Isopropenylpimelyl-CoA + H+ | cytosol | - | SEEN538_RS09160 or WP_001098927.1 | -
2-Ketocyclohexane-1-carboxyl-CoA Hydrolase | 2-Oxocyclohexane-1-carbonyl-CoA + H2O <=> 2 H+ + Pimeloyl-CoA | cytosol | - | WP_000425488.1 or SEEN538_RS08260 | -
ATP:5-methyldeoxycytidine-5-phosphate phosphotransferase | ATP + Deoxy-5-methylcytidylate <=> 5-Methyldeoxycytidine diphosphate + ADP | cytosol | - | WP_000224567.1 | -
3-Methylsalicylaldehyde: NAD+ Oxidoreductase | H2O + 2-Hydroxy-3-methylbenzaldehyde + NAD+ <=> 3-Methylsalicylate + 2 H+ + NADH | cytosol | - | SEEN538_RS01360 or WP_000799940.1 or WP_001289141.1 | -
1-Naphthaldehyde: NAD+ Oxidoreductase | 1-Naphthaldehyde + H2O + NAD+ <=> alpha-Naphthoic acid + 2 H+ + NADH | cytosol | - | SEEN538_RS01360 or WP_001289141.1 or WP_000799940.1 | -
2-Naphthaldehyde: NAD+ Oxidoreductase | 2-Naphthaldehyde + H2O + NAD+ <=> beta-Naphthoic acid + 2 H+ + NADH | cytosol | - | SEEN538_RS01360 or WP_001289141.1 or WP_000799940.1 | -
6-Oxo-2-hydroxy-7-(4-chlorophenyl)-3,8,8-trichloroocta-2E,4E,7E-trienoate hydrolase | 6-Oxo-2-hydroxy-7-(4-chlorophenyl)-3,8,8-trichloroocta-2E,4E,7E- trienoate + H2O <=> 2-(4-Chlorophenyl)-3,3-dichloropropenoate + H+ + 2-Hydroxy-3-chloropenta-2,4-dienoate | cytosol | - | WP_001098927.1 or SEEN538_RS09160 | -
Penicillin hydrolase | H2O + Penicillin <=> H+ + Penicilloic acid | cytosol | - | SEEN538_RS06800 | -
Penicillin G Hydrolase | H2O + Penicillin G => Benzylpenicilloic acid + H+ | cytosol | - | SEEN538_RS06800 | -
Paraoxon Hydrolase | H2O + Paraoxon <=> 4-nitrophenolate + Diethylphosphoric acid + H+ | cytosol | - | WP_001530701.1 or SEEN538_RS17935 | -
Parathion Hydrolase | H2O + Parathion <=> 4-nitrophenolate + Diethylthiophosphoric acid + H+ | cytosol | - | SEEN538_RS17935 or WP_001530701.1 | -
2-phenyl-1,3-propanediol monocarbamate:NAD+ oxidoreductase | 2-Phenyl-1,3-propanediol monocarbamate + NAD+ <=> 3-Carbamoyl-2-phenylpropionaldehyde + H+ + NADH | cytosol | - | SEEN538_RS20885 or SEEN538_RS10750 or WP_000864924.1 or SEEN538_RS11745 | -
trans-3-Chloro-2-propene-1-ol:NAD+ oxidoreductase | NAD+ + trans-3-Chloro-2-propene-1-ol <=> H+ + NADH + trans-3-Chloroallyl aldehyde | cytosol | - | WP_000864924.1 or SEEN538_RS11745 or SEEN538_RS10750 or SEEN538_RS20885 | -
6-thioinosine 5-monophosphate:NAD+ oxidoreductase | 6-Thioinosine 5-monophosphate + H2O + NAD+ <=> 6-Thioxanthine 5-monophosphate + H+ + NADH | cytosol | - | WP_000944174.1 | -
ATP:viomycin O-phosphotransferase | ATP + Viomycin <=> ADP + H+ + O-Phosphoviomycin | cytosol | - | SEEN538_RS22170 or WP_000002900.1 | -

Genes: SEEN538_RS10750, WP_000864924.1, SEEN538_RS11745, SEEN538_RS20885, WP_001289141.1, WP_000799940.1, SEEN538_RS01360, WP_001129708.1, SEEN538_RS05850, WP_000989165.1, SEEN538_RS08350, WP_001186147.1, SEEN538_RS08355, WP_000781183.1, WP_000213959.1, SEEN538_RS11660, WP_000200329.1, SEEN538_RS03050, WP_000281718.1, SEEN538_RS23895, SEEN538_RS06800, SEEN538_RS17365, WP_000833182.1, SEEN538_RS17445, WP_001173663.1, WP_001670246.1, SEEN538_RS04325, SEEN538_RS07415, WP_000334205.1, SEEN538_RS06665, WP_000529555.1, SEEN538_RS09160, WP_001098927.1, WP_000425488.1, SEEN538_RS08260, WP_000224567.1, WP_001530701.1, SEEN538_RS17935, WP_000944174.1, SEEN538_RS22170, WP_000002900.1

Subsystem: Xenobiotics metabolism